One subsystem of NT5004 (franciscozorrilla/melanie_screen_GEMs), a genome-scale metabolic model of an organism or community that the file does not name: 7 reactions and 3 genes.
The model file names no subsystems; reactions are grouped by the subsystem or pathway that their identifiers have in BiGG, VMH, KEGG or MetaCyc, so a group may be only a fragment of its pathway.

1. 4 hydroxyphenylacetate 3 monooxygenase FADH2, EC 1.14.14.9
   Flavin adenine dinucleotide reduced + O2 + 4-Hydroxyphenylacetate -> Flavin adenine dinucleotide oxidized + H2O + 3-4-Dihydroxyphenylacetate  (cytosol)
   Genes: NZ_CP040530_1_3509

2. 3 4 dihydroxyphenylacetate 2 3 dioxygenase, EC 1.13.11.15
   O2 + 3-4-Dihydroxyphenylacetate -> H+ + 2-Hydroxy-5-carboxymethylmuconate-Semialdehyde  (cytosol)
   Genes: NZ_CP040530_1_3836

3. 4 carboxy 2 hydroxymuconate 6 semialdehyde dehydrogenase, EC 1.2.1.60
   H2O + Nicotinamide adenine dinucleotide + 2-Hydroxy-5-carboxymethylmuconate-Semialdehyde -> 2 H+ + Nicotinamide adenine dinucleotide - reduced + 5-Carboxymethyl-2-hydroxymuconate  (cytosol)

4. 4 hydroxyphenylacetate 3 monooxygenase nadh, EC 1.14.14.9
   H+ + Nicotinamide adenine dinucleotide - reduced + O2 + 4-Hydroxyphenylacetate -> H2O + Nicotinamide adenine dinucleotide + 3-4-Dihydroxyphenylacetate  (cytosol)
   Genes: NZ_CP040530_1_3509

5. 5 carboxy 2 oxohept 3 enedioate decarboxylation
   H+ + 5-Carboxy-2-oxohept-3-enedioate -> CO2 + 2-Hydroxyhepta-2-4-dienedioate  (cytosol)
   Genes: NZ_CP040530_1_1778

6. 2hh24dd hydratase
   H2O + 2-Hydroxyhepta-2-4-dienedioate -> 4-Hydroxy-2-ketopimelate  (cytosol)

7. 4h2kpi Lyase, EC 4.1.2.52
   4-Hydroxy-2-ketopimelate -> Pyruvate + Succinic semialdehyde  (cytosol)

Genes: NZ_CP040530_1_3509, NZ_CP040530_1_3836, NZ_CP040530_1_1778

Subsystem: 4 hydroxyphenylacetate catabolism